Model Exported from COBRA Toolbox (emilpaulitz/PCM): Reactions with no subsystem (part 1 of 2)
Organism: an organism or community that the file does not name
238 reactions and 405 genes.

1. (S)-malate:NADP+ oxidoreductase (R00343), EC 1.1.1.82
   NADP+ + Malate <=> NADPH + Oxaloacetate + H+, proton  (chloroplast)
   Genes: ATAre_6_5G56490

2. phosphate:oxaloacetate carboxy-lyase (adding phosphate;phosphoenolpyruvate-forming) (R00345), EC 4.1.1.31
   Orthophosphate + Oxaloacetate + H+, proton => H2O, water + CO2, carbon dioxide + Phosphoenolpyruvate  (chloroplast)
   Note: Imported from aragem model, gpr from Uniprot

3. D-Fructose-1,6-bisphosphate 1-phosphohydrolase (R00762), EC 3.1.3.11
   H2O, water + Fructose 1,6-bisphosphate => Orthophosphate + 2 H+, proton + D-Fructose 6-phosphate  (chloroplast)
   Genes: ATAre_6_3G49210

4. glutathione:NAD+ oxidoreductase (R00094), EC 1.8.1.7
   NAD+ + 2 Glutathione <=> NADH + H+, proton + Glutathione disulfide  (chloroplast)
   Genes: ATAre_6_3G49800

5. glutathione:NADP+ oxidoreductase (R00115), EC 1.8.1.7
   NADPH + H+, proton + Glutathione disulfide => NADP+ + 2 Glutathione  (chloroplast)
   Genes: ATAre_6_3G49800

6. APS reductase (APSR_h), EC 1.8.4.9
   2 Glutathione + Adenosine 5-phosphosulfate => Adenosine 5-monophosphate + 2 H+, proton + Sulfite + Glutathione disulfide  (chloroplast)
   Genes: ATAre_6_1G54420 or ATAre_6_4G14760 or ATAre_6_4G29040

7. ATP:AMP phosphotransferase (R00127), EC 2.7.4.3
   Adenosine 5-triphosphate + Adenosine 5-monophosphate <=> 2 Adenosine 5-diphosphate  (chloroplast)
   Genes: ATAre_6_5G35360

8. ATP:IDP phosphotransferase (R00722), EC 2.7.4.6
   Adenosine 5-triphosphate + H+, proton + IDP <=> Adenosine 5-diphosphate + ITP  (chloroplast)
   Genes: ATAre_6_5G61300

9. ATP:carbamate phosphotransferase (R01395), EC 6.3.5.5
   Adenosine 5-triphosphate + Carbamate <=> Adenosine 5-diphosphate + H+, proton + Carbamoyl phosphate  (chloroplast)
   Genes: ATAre_6_1G36500 or ATAre_6_3G27200 or ATAre_6_3G36580

10. ATP:3-phospho-D-glycerate 1-phosphotransferase (R01512), EC 2.7.2.3
   Adenosine 5-triphosphate + 3-Phosphoglycerate <=> Adenosine 5-diphosphate + 3-Phospho-D-glyceroyl phosphate  (chloroplast)
   Genes: ATAre_6_1G50190 or ATAre_6_3G21560

11. ATP:UMP phosphotransferase (R00158), EC 2.7.4.14, 2.7.4.22
   Adenosine 5-triphosphate + Uridine 5-phosphate <=> Adenosine 5-diphosphate + Uridine diphosphate  (chloroplast)
   Genes: At3g18680

12. ATP:dTDP phosphotransferase (R02093), EC 2.7.4.6
   Adenosine 5-triphosphate + H+, proton + dTDP <=> Adenosine 5-diphosphate + dTTP  (chloroplast)
   Genes: At4g11010 or At5g63310 or At4g23900

13. ATP:dCDP phosphotransferase (R02326), EC 2.7.4.6
   Adenosine 5-triphosphate + H+, proton + dCDP <=> Adenosine 5-diphosphate + dCTP  (chloroplast)
   Genes: At4g11010 or At5g63310 or At4g23900

14. ATP:dUDP phosphotransferase (R02331), EC 2.7.4.6
   Adenosine 5-triphosphate + dUDP <=> Adenosine 5-diphosphate + dUTP  (chloroplast)
   Genes: At4g11010 or At5g63310 or At4g23900

15. ATP:GMP phosphotransferase (R00332), EC 2.7.4.8
   Adenosine 5-triphosphate + GMP <=> Adenosine 5-diphosphate + Guanosine diphosphate + 2 H+, proton  (chloroplast)
   Genes: At3g06200
   Note: Imported from aragem model, gpr from Uniprot

16. ATP:CMP phosphotransferase (R00512), EC 2.7.4.14, 2.7.4.25
   Adenosine 5-triphosphate + Cytidine 5-monophosphate <=> Adenosine 5-diphosphate + CDP  (chloroplast)
   Genes: A0A699GDF5
   Note: Imported from aragem model, gpr from Uniprot

17. ADP-glucose:D-fructose 2-alpha-D-glucosyltransferase (R08676), EC 2.4.1.13
   Adenosine 5-diphosphate + H+, proton + Sucrose <=> ADP-Glucose + D-Fructose  (chloroplast)
   Genes: At5g49190
   Note: Evidence and GPR from Uniprot or BRENDA

18. 2'-deoxyadenosine 5'-diphosphate:oxidized-thioredoxin 2'-oxidoreductase (R02017), EC 1.17.4.1
   Adenosine 5-diphosphate + Thioredoxin => H2O, water + dADP + Thioredoxin disulfide  (chloroplast)
   Note: Evidence and GPR from Uniprot or BRENDA

19. IMP 1,2-hydrolase (decyclizing) (R01127), EC 3.5.4.10
   H2O, water + Inosine 5-Monophosphate <=> 5-Formamidoimidazole-4-carboxamide ribotide  (chloroplast)
   Genes: ATAre_6_2G33760

20. Phosphoenolpyruvate:D-erythrose-4-phosphate C-(1-carboxyvinyl)transferase (phosphate hydrolysing, 2-carboxy-2-oxoethyl-forming) (R01826), EC 2.5.1.54
   H2O, water + Phosphoenolpyruvate + Erythrose 4-phosphate <=> Orthophosphate + 3-Deoxy-D-arabino-heptulosonate-7-phosphate  (chloroplast)
   Genes: ATAre_6_1G30640 or ATAre_6_4G40610 or ATAre_6_4G47000

21. 2-Dehydro-3-deoxy-D-arabino-heptonate 7-phosphate phosphate-lyase (cyclyzing) (R03083), EC 4.2.3.4
   3-Deoxy-D-arabino-heptulosonate-7-phosphate => Orthophosphate + 3-Dehydroquinate  (chloroplast)
   Genes: ATAre_6_5G64170

22. 3-dehydroquinate hydro-lyase (R03084), EC 4.2.1.10
   3-Dehydroquinate <=> H2O, water + 3-Dehydroshikimate  (chloroplast)
   Genes: ATAre_6_3G15490

23. Sedoheptulose 1,7-bisphosphate 1-phosphohydrolase (R01845), EC 3.1.3.11, 3.1.3.37
   H2O, water + Sedoheptulose 1,7-bisphosphate => Orthophosphate + Sedoheptulose 7-phosphate  (chloroplast)
   Genes: ATAre_6_3G50930

24. ATP:Sedoheptulose 7-phosphate 1-phosphotransferase (R01843), EC 2.7.1.11
   Adenosine 5-triphosphate + Sedoheptulose 7-phosphate => Adenosine 5-diphosphate + H+, proton + Sedoheptulose 1,7-bisphosphate  (chloroplast)
   Genes: ATAre_6_2G22060 or ATAre_6_5G59660

25. ADP:D-ribose-5-phosphate adenylyltransferase (R01052), EC 2.7.7.35
   Adenosine 5-diphosphate + 3 H+, proton + D-Ribose 5-phosphate => Orthophosphate + ADP-ribose  (chloroplast)
   Genes: unknown gene
   Note: Evidence and GPR from Uniprot or BRENDA

26. ADP-ribose ribophosphohydrolase (R01054), EC 3.6.1.13, 3.6.1.21, 3.6.1.53
   H2O, water + ADP-ribose => Adenosine 5-monophosphate + 4 H+, proton + D-Ribose 5-phosphate  (chloroplast)
   Genes: At2g42070 or At4g11980
   Note: Imported from aragem model, gpr from Uniprot

27. AMP:diphosphate phospho-D-ribosyltransferase (R00190), EC 2.4.2.7
   Diphosphate, Pyrophosphate + Adenosine 5-monophosphate <=> 5-Phosphoribosyl 1-pyrophosphate + Adenine  (chloroplast)
   Genes: At1g27450

28. 1-(5-phospho-D-ribosyl)-ATP:diphosphate phospho-alpha-D-ribosyl-transferase (R01071), EC 2.4.2.17
   Diphosphate, Pyrophosphate + 1-(5-Phospho-D-ribosyl)-ATP <=> Adenosine 5-triphosphate + 6 H+, proton + 5-Phosphoribosyl 1-pyrophosphate  (chloroplast)
   Genes: ATAre_6_1G18560

29. ATP:UDP phosphotransferase (R00156), EC 2.7.4.6
   Adenosine 5-triphosphate + Uridine diphosphate => Adenosine 5-diphosphate + Uridine triphosphate  (chloroplast)
   Genes: ATAre_6_5G61300

30. UTP:D-fructose-6-phosphate 1-phosphotransferase (R00769), EC 2.7.1.11
   Uridine triphosphate + H+, proton + D-Fructose 6-phosphate => Uridine diphosphate + Fructose 1,6-bisphosphate  (chloroplast)
   Genes: ATAre_6_2G22060 or ATAre_6_5G59660

31. UTP:pyruvate 2-O-phosphotransferase (R00659), EC 2.7.1.40
   Uridine diphosphate + Phosphoenolpyruvate + H+, proton => Pyruvate + Uridine triphosphate  (chloroplast)
   Genes: (ATAre_6_1G38800 and ATAre_6_3G32050) or (ATAre_6_3G32050 and ATAre_6_5G51160)

32. pyruvate:[dihydrolipoyllysine-residue acetyltransferase]-lipoyllysine 2-oxidoreductase (decarboxylating, acceptor-acetylating) (R01699), EC 1.2.4.1
   Pyruvate + H+, proton + (R)-N6-lipoyl-L-lysyl-[protein] => CO2, carbon dioxide + (R)-N6-(S8-acetyldihydrolipoyl)-L-lysine residue  (chloroplast)
   Genes: ATAre_6_1G10090 or ATAre_6_1G36710 or ATAre_6_2G33330

33. 1-(5-phospho-D-ribosyl)-5-amino-4-imidazolecarboxylate carboxy-lyase (R04209), EC 4.1.1.21
   H+, proton + 5-amino-1-(5-phosphonato-D-ribosyl)imidazolium-4-carboxylate <=> CO2, carbon dioxide + 5-Aminoimidazole ribonucleotide  (chloroplast)
   Genes: ATAre_6_2G36340

34. carbonate hydro-lyase (carbon-dioxide-forming) (R10092), EC 4.2.1.1
   H+, proton + Bicarbonate <=> H2O, water + CO2, carbon dioxide  (chloroplast)
   Genes: ATAre_6_3G10560

35. L-histidinol-phosphate phosphohydrolase (R03013), EC 3.1.3.15
   H2O, water + L-Histidinol phosphate => Orthophosphate + 2 H+, proton + L-histidinol  (chloroplast)

36. GTP:pyruvate 2-O-phosphotransferase (R00430), EC 2.7.1.40
   Guanosine diphosphate + Phosphoenolpyruvate + H+, proton => Pyruvate + Guanosine triphosphate  (chloroplast)
   Genes: (ATAre_6_1G38800 and ATAre_6_3G32050) or (ATAre_6_3G32050 and ATAre_6_5G51160)

37. 2-Acetolactate pyruvate-lyase (carboxylating) (R03050), EC 2.2.1.6
   ThPP, Thiamine pyrophosphate + 2-Acetolactate <=> Pyruvate + 2-(alpha-Hydroxyethyl)thiamine diphosphate  (chloroplast)
   Genes: ATAre_6_3G43890

38. AL synthase (ALS1_h), EC 2.2.1.6, 1.2.4.1
   Pyruvate + ThPP, Thiamine pyrophosphate + H+, proton => CO2, carbon dioxide + 2-(alpha-Hydroxyethyl)thiamine diphosphate  (chloroplast)
   Genes: ATAre_6_3G43890

39. (S)-2-Aceto-2-hydroxybutanoate pyruvate-lyase (carboxylating) (R04673), EC 2.2.1.6
   H+, proton + 2-Oxobutanoate + 2-(alpha-Hydroxyethyl)thiamine diphosphate <=> ThPP, Thiamine pyrophosphate + (S)-2-Aceto-2-hydroxybutanoate  (chloroplast)
   Genes: ATAre_6_3G43890

40. RuBisCO (RBC_h), EC 4.1.1.39
   H2O, water + CO2, carbon dioxide + Ribulose 1,5-bisphosphate => 2 H+, proton + 2 3-Phosphoglycerate + rubisco carboxylation/oxygenation constraint  (chloroplast)
   Genes: (AtCg00490 and (ATAre_6_1G59230 or ATAre_6_5G37670 or ATAre_6_5G37680 or ATAre_6_5G37690)) or (AtCg00490 and (ATAre_6_1G59230 or ATAre_6_5G37670 or ATAre_6_5G37680 or ATAre_6_5G37690)) or (AtCg00490 and (ATAre_6_1G59230 or ATAre_6_5G37670 or ATAre_6_5G37680 or ATAre_6_5G37690)) or (AtCg00490 and (ATAre_6_1G59230 or ATAre_6_5G37670 or ATAre_6_5G37680 or ATAre_6_5G37690))

41. CTP:pyruvate 2-O-phosphotransferase (R00572), EC 2.7.1.40
   Phosphoenolpyruvate + H+, proton + CDP => Pyruvate + Cytidine triphosphate  (chloroplast)
   Genes: (ATAre_6_1G38800 and ATAre_6_3G32050) or (ATAre_6_3G32050 and ATAre_6_5G51160)

42. Tetrahydrodipicolinate synthase (DHDPS_h), EC 4.3.3.7
   Pyruvate + Aspartate 4-semialdehyde => H2O, water + H+, proton + (2S,4S)-4-Hydroxy-2,3,4,5-tetrahydrodipicolinate  (chloroplast)
   Genes: ATAre_6_2G44150

43. Phosphoribosyl-ATP pyrophosphohydrolase (R04035), EC 3.6.1.31
   H2O, water + 1-(5-Phospho-D-ribosyl)-ATP => Diphosphate, Pyrophosphate + 3 H+, proton + Phosphoribosyl-AMP  (chloroplast)
   Genes: ATAre_6_1G38280

44. inorganic PPiase (PPiase_h), EC 3.6.1.1
   H2O, water + Diphosphate, Pyrophosphate => 2 Orthophosphate + H+, proton  (chloroplast)
   Genes: ATAre_6_5G17960

45. ITP:pyruvate 2-O-phosphotransferase (R00724), EC 2.7.1.40
   Phosphoenolpyruvate + 2 H+, proton + IDP => Pyruvate + ITP  (chloroplast)
   Genes: (ATAre_6_1G38800 and ATAre_6_3G32050) or (ATAre_6_3G32050 and ATAre_6_5G51160)

46. 1-deoxy-D-xylulose-5-phosphate_synthase (DXS_h), EC 2.2.1.7
   Pyruvate + H+, proton + Glyceraldehyde 3-phosphate => CO2, carbon dioxide + 1-Deoxy-D-xylulose_5-phosphate  (chloroplast)
   Genes: ATAre_6_3G30640 or ATAre_6_4G22930

47. 1-deoxy-D-xylulose-5-phosphate_isomeroreductase (DXPRI_h), EC 1.1.1.267
   NADP+ + 2-C-Methyl-D-erythritol_4-phosphate <=> NADPH + H+, proton + 1-Deoxy-D-xylulose_5-phosphate  (chloroplast)
   Genes: ATAre_6_5G60790

48. CTP:D-fructose-6-phosphate 1-phosphotransferase (R00767), EC 2.7.1.11
   Cytidine triphosphate + H+, proton + D-Fructose 6-phosphate => CDP + Fructose 1,6-bisphosphate  (chloroplast)
   Genes: ATAre_6_2G22060 or ATAre_6_5G59660

49. ATP:CDP phosphotransferase (R00570), EC 2.7.4.6
   Adenosine 5-triphosphate + CDP => Adenosine 5-diphosphate + Cytidine triphosphate  (chloroplast)
   Genes: ATAre_6_5G61300

50. 2-C-methyl-D-erythritol 4-phosphate cytidylyltransferase (MEPCT_h), EC 2.7.7.60
   Cytidine triphosphate + H+, proton + 2-C-Methyl-D-erythritol_4-phosphate <=> Diphosphate, Pyrophosphate + 4-Cytidine_5-diphospho-2-C-methyl-D-erythritol  (chloroplast)
   Genes: ATAre_6_2G11400

51. geranylgeranyl pyrophosphate synthetase d0 (GPPS_h), EC 2.5.1.29
   [PR0101] Isopentenyl_diphosphate + [PR010301] trans_trans-Farnesyl_diphosphate <=> Diphosphate, Pyrophosphate + Geranylgeranyl_diphosphate  (chloroplast)
   Genes: At1g17050 or At1g78510 or ATAre_6_2G18530 or ATAre_6_4G43870 or ATAre_6_3G23510 or ATAre_6_3G23540 or ATAre_6_3G23560 or ATAre_6_3G37910 or ATAre_6_3G23510 or ATAre_6_3G23540 or ATAre_6_3G23560 or ATAre_6_3G37910 or ATAre_6_3G23510 or ATAre_6_3G23540 or ATAre_6_3G23560 or ATAre_6_3G37910 or ATAre_6_3G23510 or ATAre_6_3G23540 or ATAre_6_3G23560 or ATAre_6_3G37910 or ATAre_6_3G23510 or ATAre_6_3G23540 or ATAre_6_3G23560 or ATAre_6_3G37910 or ATAre_6_2G18530 or ATAre_6_4G43870 or (ATAre_6_4G45540 and (ATAre_6_2G18530 or ATAre_6_4G43870))

52. rxn12008 (R05611), EC 2.5.1.-
   Diphosphate, Pyrophosphate + all-trans-Octaprenyl diphosphate => [PR0101] Isopentenyl_diphosphate + all-trans-Heptaprenyl diphosphate  (chloroplast)
   Genes: At4g36810 or At1g78510 or At3g14530 or At2g18620 or At3g29430 or At3g14550 or At1g22940 or At3g14510 or At3g32040
   Note: Imported from aragem model, gpr from Uniprot

53. isopentenyl-diphosphate Delta3-Delta2-isomerase (R01123), EC 5.3.3.2
   [PR0101] Isopentenyl_diphosphate <=> Dimethylallyl_diphosphate  (chloroplast)
   Genes: ATAre_6_3G11840 or ATAre_6_5G24100

54. dimethylallyltranstransferase_d0 (DMAT_h), EC 2.5.1.1
   [PR0101] Isopentenyl_diphosphate + Dimethylallyl_diphosphate => Diphosphate, Pyrophosphate + Geranyl_diphosphate  (chloroplast)

55. UMP:diphosphate phospho-alpha-D-ribosyltransferase (R00966), EC 2.4.2.9
   Diphosphate, Pyrophosphate + Uridine 5-phosphate <=> Uracil + 5-Phosphoribosyl 1-pyrophosphate  (chloroplast)
   Genes: At3g53900

56. quinolinic acid phosphoribosyltransferase (QAPRTase_h), EC 2.4.2.19
   2 H+, proton + 5-Phosphoribosyl 1-pyrophosphate + quinolinate => CO2, carbon dioxide + Diphosphate, Pyrophosphate + Nicotinic acid ribonucleotide  (chloroplast)

57. guanosine-3',5'-bis(diphosphate) 3'-diphosphohydrolase (R00336), EC 3.1.7.2
   H2O, water + Guanosine 3',5'-bis(diphosphate) <=> Diphosphate, Pyrophosphate + Guanosine diphosphate + H+, proton  (chloroplast)
   Genes: GRMZM2G086714_T01.CDS or GRMZM2G106931_T01.CDS
   Note: Evidence and GPR from Uniprot or BRENDA

58. R12638, EC 2.5.1.142, 2.5.1.92
   [PR0101] Isopentenyl_diphosphate + Neryl diphosphate <=> Diphosphate, Pyrophosphate + 2-cis,6-cis-Farnesyl diphosphate  (chloroplast)
   Genes: K7WQ45

59. R12639, EC 2.5.1.142
   [PR0101] Isopentenyl_diphosphate + 2-cis,6-cis-Farnesyl diphosphate <=> Diphosphate, Pyrophosphate + Nerylneryl diphosphate  (chloroplast)
   Genes: K7WQ45

60. D-glyceraldehyde-3-phosphate:NAD+ oxidoreductase (phosphorylating) (R01061), EC 1.2.1.12, 1.2.1.59
   NAD+ + Orthophosphate + Glyceraldehyde 3-phosphate <=> NADH + H+, proton + 3-Phospho-D-glyceroyl phosphate  (chloroplast)
   Genes: ATAre_6_1G24990 or ATAre_6_1G70960

61. D-glyceraldehyde-3-phosphate:NADP+ oxidoreductase (phosphorylating) (R01063), EC 1.2.1.13, 1.2.1.59
   NADPH + H+, proton + 3-Phospho-D-glyceroyl phosphate => NADP+ + Orthophosphate + Glyceraldehyde 3-phosphate  (chloroplast)
   Genes: ((ATAre_6_1G21720 or ATAre_6_3G35460) and (ATAre_6_1G41650 or ATAre_6_3G35460)) or ((ATAre_6_1G41650 or ATAre_6_3G35460) and (ATAre_6_1G21720 or ATAre_6_3G35460))

62. D-Fructose 6-phosphate:D-glyceraldehyde-3-phosphate glycolaldehyde transferase (R01067), EC 2.2.1.1
   D-Fructose 6-phosphate + Glyceraldehyde 3-phosphate <=> 2 H+, proton + Xylulose 5-phosphate + Erythrose 4-phosphate  (chloroplast)
   Genes: ATAre_6_2G44020 or ATAre_6_3G55510

63. D-fructose-1,6-bisphosphate D-glyceraldehyde-3-phosphate-lyase (glycerone-phosphate-forming) (R01068), EC 4.1.2.13
   Fructose 1,6-bisphosphate <=> 4 H+, proton + Dihydroxyacetone phosphate + Glyceraldehyde 3-phosphate  (chloroplast)
   Genes: ATAre_6_2G10120 or ATAre_6_2G21130 or ATAre_6_4G46010

64. dATP:pyruvate 2-O-phosphotransferase (R01138), EC 2.7.1.40
   Phosphoenolpyruvate + H+, proton + dADP => Pyruvate + dATP  (chloroplast)
   Genes: (ATAre_6_1G38800 and ATAre_6_3G32050) or (ATAre_6_3G32050 and ATAre_6_5G51160)

65. D-alanine:2-oxoglutarate aminotransferase (R01148), EC 2.6.1.21
   alpha-Ketoglutarate, 2-Oxoglutarate + H+, proton + D-Alanine <=> Pyruvate + D-Glutamate  (chloroplast)
   Genes: At5g57850
   Note: Imported from aragem model, gpr from Uniprot

66. pyruvate:carbon-dioxide ligase (ADP-forming) (R00344), EC 6.4.1.1
   Adenosine 5-triphosphate + Pyruvate + Bicarbonate => Adenosine 5-diphosphate + Orthophosphate + Oxaloacetate + H+, proton  (chloroplast)
   Genes: Potri.010G183200 or Potri.008G074100
   Note: Evidence and GPR from Uniprot or BRENDA

67. geranylgeranyl reductase (R02063), EC 1.3.1.83
   3 NADPH + 3 H+, proton + Geranylgeranyl_diphosphate => 3 NADP+ + [PR010401] Phytyl_diphosphate  (chloroplast)
   Genes: ATAre_6_1G66170

68. shikimate:NADP+ 3-oxidoreductase (R02413), EC 1.1.1.25, 1.1.1.282
   NADPH + H+, proton + 3-Dehydroshikimate => NADP+ + Shikimate  (chloroplast)
   Genes: ATAre_6_3G15490

69. SA kinase (SAK_h), EC 2.7.1.71
   Adenosine 5-triphosphate + Shikimate => Adenosine 5-diphosphate + H+, proton + Shikimate 3-phosphate  (chloroplast)

70. 5-Amino-2-oxopentanoate:2-oxoglutarate aminotransferase (R03243), EC 2.6.1.9
   alpha-Ketoglutarate, 2-Oxoglutarate + H+, proton + L-Histidinol phosphate <=> Glutamate + 3-(Imidazol-4-yl)-2-oxopropyl phosphate  (chloroplast)
   Genes: ATAre_6_1G63700

71. L-glutamate:L-cysteine gamma-ligase (ADP-forming) (R00894), EC 6.3.2.2
   Adenosine 5-triphosphate + Glutamate + Cysteine => Adenosine 5-diphosphate + Orthophosphate + gamma-L-Glutamyl-L-cysteine  (chloroplast)
   Genes: ATAre_6_4G30090

72. gamma-L-glutamyl-L-cysteine:glycine ligase (ADP-forming) (R00497), EC 6.3.2.3
   Adenosine 5-triphosphate + Glycine + gamma-L-Glutamyl-L-cysteine => Adenosine 5-diphosphate + Orthophosphate + Glutathione + 2 H+, proton  (chloroplast)
   Genes: At5g27380
   Note: Imported from aragem model, gpr from Uniprot

73. glutathione:hydrogen-peroxide oxidoreductase (R00274), EC 1.11.1.9
   Hydrogen peroxide + 2 Glutathione => 2 H2O, water + Glutathione disulfide  (chloroplast)
   Genes: At4g31870
   Note: Imported from aragem model, gpr from Uniprot

74. 1-(5-phospho-D-ribosyl)-AMP 1,6-hydrolase (R04037), EC 3.5.4.19
   H2O, water + Phosphoribosyl-AMP => 5-(5-Phospho-D-ribosylaminoformimino)-1-(5-phosphoribosyl)-imidazole-4-carboxamide  (chloroplast)
   Genes: ATAre_6_1G38280

75. N-(5'-phospho-D-ribosylformimino)-5-amino-1- (5''-phospho-D-ribosyl)-4-imidazolecarboxamide ketol-isomerase; (R04640), EC 5.3.1.16
   5-(5-Phospho-D-ribosylaminoformimino)-1-(5-phosphoribosyl)-imidazole-4-carboxamide => N-(5'-Phospho-D-1'-ribulosylformimino)-5-amino-1-(5''-phospho-D-ribosyl)-4-imidazolecarboxamide  (chloroplast)

76. 5-[(5-phospho-1-deoxy-D-ribulos-1-ylamino)methylideneamino]-1-(5-phospho-beta-D-ribosyl)imidazole-4-carboxamide D-erythro-1-(imidazol-4-yl)glycerol 3-phosphate-lyase (L-glutamine-hydrolysing; 5-amino-1-(5-phospho-beta-D-ribosyl)imidazole-4-carboxamide-forming) (R04558), EC 4.3.2.10
   Glutamine + N-(5'-Phospho-D-1'-ribulosylformimino)-5-amino-1-(5''-phospho-D-ribosyl)-4-imidazolecarboxamide => Glutamate + 3 H+, proton + D-erythro-1-(Imidazol-4-yl)glycerol 3-phosphate + 5-amino-1-(5-phospho-D-ribosyl)imidazole-4-carboxamide  (chloroplast)
   Genes: ATAre_6_4G33900

77. Gln synthetase (GlnS_h), EC 6.3.1.2
   Adenosine 5-triphosphate + Ammonia + Glutamate => Adenosine 5-diphosphate + Orthophosphate + Glutamine + H+, proton  (chloroplast)
   Genes: ATAre_6_5G35690

78. xanthosine-5'-phosphate:L-glutamine amido-ligase (AMP-forming) (R01231), EC 6.3.5.2
   H2O, water + Adenosine 5-triphosphate + Glutamine + Xanthosine 5'-phosphate => Diphosphate, Pyrophosphate + Adenosine 5-monophosphate + Glutamate + 2 H+, proton + GMP  (chloroplast)
   Genes: GRMZM2G029573_T02.CDS or GRMZM2G029573_T03.CDS or GRMZM2G029573_T04.CDS or GRMZM2G147450_T03.CDS or GRMZM2G147450_T01.CDS or GRMZM2G147450_T02.CDS or GRMZM2G029573_T01.CDS
   Note: Evidence and GPR from Uniprot or BRENDA

79. AMP,sulfite:thioredoxin-disulfide oxidoreductase (adenosine-5'-phosphosulfate-forming) (R07176), EC 1.8.4.10
   Adenosine 5-monophosphate + 2 H+, proton + Sulfite + Thioredoxin disulfide => Adenosine 5-phosphosulfate + Thioredoxin  (chloroplast)
   Genes: A0A1S3AZP0
   Note: Evidence and GPR from Uniprot or BRENDA

80. ATP:adenylylsulfate 3'-phosphotransferase (R00509), EC 2.7.1.25
   Adenosine 5-triphosphate + 3 H+, proton + Adenosine 5-phosphosulfate => Adenosine 5-diphosphate + 3'-Phosphoadenylyl sulfate  (chloroplast)
   Genes: At2g14750 or At5g67520 or At4g39940
   Note: Imported from aragem model, gpr from Uniprot

81. 3'-phospho-5'-adenylyl sulfate 3'-phosphohydrolase (R00508), EC 3.1.3.7
   H2O, water + 3'-Phosphoadenylyl sulfate => Orthophosphate + 4 H+, proton + Adenosine 5-phosphosulfate  (chloroplast)
   Note: Imported from aragem model, gpr from Uniprot

82. beta-D-Glucose 6-phosphate ketol-isomerase (R03321), EC 5.3.1.9
   2 H+, proton + beta-D-glucose 6-phosphate <=> D-Fructose 6-phosphate  (chloroplast)
   Genes: ATAre_6_4G31580

83. ITP:D-fructose-6-phosphate 1-phosphotransferase (R00770), EC 2.7.1.11
   ITP + D-Fructose 6-phosphate => IDP + Fructose 1,6-bisphosphate  (chloroplast)
   Genes: ATAre_6_2G22060 or ATAre_6_5G59660

84. D-mannose-6-phosphate aldose-ketose-isomerase (R00772), EC 5.3.1.8
   2 H+, proton + D-Mannose 6-phosphate <=> D-Fructose 6-phosphate  (chloroplast)
   Genes: Potri.004G099100 or Potri.017G115500
   Note: Evidence and GPR from Uniprot or BRENDA

85. isopentenyl-diphosphate:ferredoxin oxidoreductase (R05884), EC 1.17.7.4
   2 H+, proton + 2 Reduced ferredoxin + [PR0101] 1-Hydroxy-2-methyl-2-butenyl_4-diphosphate => H2O, water + [PR0101] Isopentenyl_diphosphate + 2 Oxidized ferredoxin  (chloroplast)
   Genes: ATAre_6_4G41540

86. DAP aminotransferase (DAPAT_h), EC 2.6.1.83
   H2O, water + Glutamate + H+, proton + 2,3,4,5-Tetrahydrodipicolinate => alpha-Ketoglutarate, 2-Oxoglutarate + Diaminopimelate  (chloroplast)
   Genes: ATAre_6_4G40790

87. L-glutamate:ferredoxin oxidoreductase (deaminating) (R10086), EC 1.4.7.1
   Ammonia + alpha-Ketoglutarate, 2-Oxoglutarate + 2 H+, proton + 2 Reduced ferredoxin => H2O, water + Glutamate + 2 Oxidized ferredoxin  (chloroplast)
   Genes: ATAre_6_2G39970 or ATAre_6_5G13010 or ATAre_6_5G51700

88. adenosine-3',5'-bisphosphate 3'-phosphohydrolase (R00188), EC 3.1.3.7, 3.1.3.97
   H2O, water + Adenosine 3',5'-bisphosphate => Orthophosphate + Adenosine 5-monophosphate  (chloroplast)
   Note: Imported from aragem model, gpr from Uniprot

89. adenosine 5'-monophosphate phosphohydrolase (R00183), EC 3.1.3.5
   H2O, water + Adenosine 5-monophosphate => Orthophosphate + Adenosine  (chloroplast)
   Genes: GRMZM2G044819_T01.CDS or GRMZM2G044819_T02.CDS or GRMZM2G044819_T03.CDS
   Note: Evidence and GPR from Uniprot or BRENDA

90. ATP:adenosine 5'-phosphotransferase (R00185), EC 2.7.1.20
   Adenosine 5-triphosphate + Adenosine => Adenosine 5-diphosphate + Adenosine 5-monophosphate + H+, proton  (chloroplast)
   Genes: GRMZM2G144245_T01.CDS or GRMZM2G051842_T01.CDS or GRMZM2G171400_T01.CDS or GRMZM2G473104_T01.CDS or GRMZM2G072091_T01.CDS or GRMZM2G121128_T01.CDS or GRMZM2G051842_T02.CDS
   Note: Evidence and GPR from Uniprot or BRENDA

91. AMP aminohydrolase (R00181), EC 3.5.4.17, 3.5.4.6
   H2O, water + Adenosine 5-monophosphate + H+, proton => Ammonia + Inosine 5-Monophosphate  (chloroplast)
   Genes: Potri.006G102000 or Potri.016G119300 or Potri.010G034800
   Note: Evidence and GPR from Uniprot or BRENDA

92. IMP_L-Aspartate ligase (IMPAL_h), EC 6.3.4.4
   Guanosine triphosphate + Aspartate + Inosine 5-Monophosphate => Orthophosphate + Guanosine diphosphate + 2 H+, proton + adenylo-succinate  (chloroplast)
   Genes: ATAre_6_3G52570

93. dimethylallyl diphosphate:ferredoxin oxidoreductase (R08210), EC 1.17.7.4
   2 H+, proton + 2 Reduced ferredoxin + [PR0101] 1-Hydroxy-2-methyl-2-butenyl_4-diphosphate => H2O, water + 2 Oxidized ferredoxin + Dimethylallyl_diphosphate  (chloroplast)
   Genes: ATAre_6_4G41540

94. GTP phosphohydrolase (R00335), EC 3.6.1.5, 3.6.5.1, 3.6.5.2, 3.6.5.3
   H2O, water + Guanosine triphosphate => Orthophosphate + Guanosine diphosphate + H+, proton  (chloroplast)
   Genes: OtCpg00250
   Note: Imported from aragem model, gpr from Uniprot

95. tRNA (N6-dimethylallyladenosine):sulfur-donor,S-adenosyl-L-methionine C2-methylthiotransferase (R10645), EC 2.8.4.3
   NADPH + 2 S-Adenosylmethionine + tRNA containing 6-isopentenyladenosine + Sulfur donor <=> NADP+ + Adenosylhomocysteine + L-Methionine + H+, proton + 5'-Deoxyadenosine + 2-Methylthio-N6-dimethylallyladenine in tRNA  (chloroplast)
   Genes: ATAre_6_4G43480

96. R10646, EC 2.8.4.3
   NADPH + S-Adenosylmethionine + tRNA containing 6-isopentenyladenosine + Sulfur donor <=> NADP+ + L-Methionine + 5'-Deoxyadenosine + 2-Thio-N6-dimethylallyladenine in tRNA  (chloroplast)
   Genes: ATAre_6_4G43480

97. R10647, EC 2.8.4.3
   S-Adenosylmethionine + 2-Thio-N6-dimethylallyladenine in tRNA <=> Adenosylhomocysteine + H+, proton + 2-Methylthio-N6-dimethylallyladenine in tRNA  (chloroplast)
   Genes: ATAre_6_4G43480

98. ATP:HCO3- phosphotransferase (R10948), EC 6.3.5.5
   Adenosine 5-triphosphate + 2 H+, proton + Bicarbonate => Adenosine 5-diphosphate + Carboxyphosphate  (chloroplast)
   Genes: ATAre_6_1G36500 or ATAre_6_3G27200 or ATAre_6_3G36580

99. R10949, EC 6.3.5.5
   Ammonia + Carboxyphosphate => Orthophosphate + 3 H+, proton + Carbamate  (chloroplast)
   Genes: ATAre_6_1G36500 or ATAre_6_3G27200 or ATAre_6_3G36580

100. ATP sulfurylase (ATPSL_h), EC 2.7.7.4
   Adenosine 5-triphosphate + Sulfate + H+, proton => Diphosphate, Pyrophosphate + Adenosine 5-phosphosulfate  (chloroplast)
   Genes: ATAre_6_3G31980 or ATAre_6_4G21870 or ATAre_6_5G42560

101. adenylylsulfate sulfohydrolase (R00531), EC 3.6.2.1
   H2O, water + Adenosine 5-phosphosulfate => Adenosine 5-monophosphate + Sulfate + 2 H+, proton  (chloroplast)
   Genes: At3g56490
   Note: Imported from aragem model, gpr from Uniprot

102. Fd-NO2 reductase (NO2R_h), EC 1.7.7.1
   8 H+, proton + Nitrite + 6 Reduced ferredoxin => 2 H2O, water + Ammonia + 6 Oxidized ferredoxin  (chloroplast)
   Genes: ATAre_6_2G16030

103. L-cysteinylglycine dipeptidase (R00899), EC 3.4.11.1, 3.4.11.2, 3.4.11.23, 3.4.13.-
   H2O, water + Cys-Gly => Glycine + Cysteine  (chloroplast)
   Genes: At4g30910 or At4g30920
   Note: Imported from aragem model, gpr from Uniprot

104. L-cysteine:sulfur-acceptor sulfurtransferase (R11528), EC 2.8.1.7
   Cysteine + [Protein]-L-cysteine <=> L-Alanine + [Protein]-S-sulfanyl-L-cysteine  (chloroplast)
   Genes: ATAre_6_1G17280

105. [enzyme]-S-sulfanylcysteine:sulfur-acceptor sulfurtransferase (R11529), EC 2.8.1.7
   [Protein]-L-cysteine + [Enzyme]-S-sulfanylcysteine <=> [Enzyme]-cysteine + [Protein]-S-sulfanyl-L-cysteine  (chloroplast)
   Genes: ATAre_6_1G17280

106. R12690, EC 2.8.1.2
   [Protein]-S-sulfanyl-L-cysteine + Thioredoxin => H+, proton + Hydrosulfide + [Protein]-L-cysteine + Thioredoxin disulfide  (chloroplast)
   Note: Evidence and GPR from Uniprot or BRENDA

107. SO3 reductase (SO3R_h), EC 1.8.7.1
   7 H+, proton + Sulfite + 6 Reduced ferredoxin => 3 H2O, water + 6 Oxidized ferredoxin + Hydrosulfide  (chloroplast)
   Genes: ATAre_6_5G13410

108. 3-aminopropanal:NAD+ oxidoreductase (R00904), EC 1.2.1.19, 1.2.1.3, 1.2.1.5
   H2O, water + NAD+ + 3-Aminopropanal => NADH + H+, proton + beta-Alanine  (chloroplast)
   Genes: At4g34240 or At1g74920
   Note: Imported from aragem model, gpr from Uniprot

109. DAP decarboxylase (DAPDC_h), EC 4.1.1.20
   H+, proton + meso-Diaminopimelate => CO2, carbon dioxide + Lysine  (chloroplast)
   Genes: ATAre_6_3G23380 or ATAre_6_5G20080

110. formate:NADP+ oxidoreductase (R00134), EC 1.17.1.10
   NADP+ + Formate <=> NADPH + CO2, carbon dioxide  (chloroplast)
   Genes: GRMZM2G085078_T01.CDS or GRMZM2G085078_T02.CDS
   Note: Evidence and GPR from Uniprot or BRENDA

111. (E)-4-hydroxy-3-methylbut-2-enyl-diphosphate synthase (HMEPS_h), EC 1.17.7.1
   H+, proton + 2 Reduced ferredoxin + 2-C-Methyl-D-erythritol 2 4-cyclodiphosphate => H2O, water + 2 Oxidized ferredoxin + [PR0101] 1-Hydroxy-2-methyl-2-butenyl_4-diphosphate  (chloroplast)

112. L-histidinol:NAD+ oxidoreductase (R01158), EC 1.1.1.23
   H2O, water + 2 NAD+ + L-histidinol => 2 NADH + 2 H+, proton + L-Histidine  (chloroplast)
   Genes: At5g63890
   Note: Imported from aragem model, gpr from Uniprot

113. adomet-dependent methyltransferase (aMetMethTr), EC 2.1.1.-
   S-Adenosylmethionine + Tetrahydropteroyltri-L-glutamate <=> Adenosylhomocysteine + H+, proton + 5-Methyltetrahydropteroyltri-L-glutamate  (chloroplast)
   Note: see doi.org/10.1074/jbc.M313250200

114. ATP:dGDP phosphotransferase (R01857), EC 2.7.4.6
   Adenosine 5-triphosphate + H+, proton + dGDP => Adenosine 5-diphosphate + dGTP  (chloroplast)
   Genes: At4g11010 or At5g63310 or At4g23900

115. dGTP:pyruvate 2-O-phosphotransferase (R01858), EC 2.7.1.40
   Phosphoenolpyruvate + 2 H+, proton + dGDP => Pyruvate + dGTP  (chloroplast)
   Genes: (At1g32440 and At3g22960) or (At3g22960 and At5g52920)

116. (R)-S-Lactoylglutathione methylglyoxal-lyase (isomerizing) (R02530), EC 4.4.1.5
   (R)-S-Lactoylglutathione <=> Glutathione + H+, proton + Methylglyoxal  (chloroplast)
   Genes: At1g67280

117. glutathione gamma-glutamylaminopeptidase (R00494), EC 3.4.19.13
   H2O, water + Glutathione => Glutamate + Cys-Gly  (chloroplast)
   Genes: unknown gene
   Note: Evidence and GPR from Uniprot or BRENDA

118. glutamate racemase (R00260), EC 5.1.1.3
   Glutamate + H+, proton <=> D-Glutamate  (chloroplast)
   Genes: A0A9Q0BYR0
   Note: Evidence exists only for production of D-glutamate, so there must be some way to get rid of it

119. ATP:adenylylsulfate 3'-phosphotransferase (R04928), EC 2.7.1.25
   Adenosine 5-triphosphate + H+, proton + Adenylyl selenate => Adenosine 5-diphosphate + 3'-Phosphoadenylyl selenate  (chloroplast)
   Genes: At2g14750 or At5g67520 or At4g39940
   Note: Imported from aragem model, gpr from Uniprot

120. rxn11637 (R04940)
   NADPH + 3'-Phosphoadenylyl selenate => NADP+ + 5 H+, proton + Selenite + Adenosine 3',5'-bisphosphate  (chloroplast)
   Genes: unknown gene
   Note: Evidence and GPR from Uniprot or BRENDA

121. geranylgeranyl-diphosphate:isopentenyl-diphosphate transtransferase (R07475), EC 2.5.1.81
   3 H+, proton + [PR0101] Isopentenyl_diphosphate + Geranylgeranyl_diphosphate => Diphosphate, Pyrophosphate + all-trans-Pentaprenyl diphosphate  (chloroplast)
   Genes: A0A0U3BRC5
   Note: Imported from aragem model, gpr from Uniprot

122. PPTT (R05613), EC 2.5.1.-
   [PR0101] Isopentenyl_diphosphate + all-trans-Pentaprenyl diphosphate => Diphosphate, Pyrophosphate + all-trans-Hexaprenyl diphosphate  (chloroplast)
   Genes: At4g36810 or At1g78510 or At3g14530 or At2g18620 or At3g29430 or At3g14550 or At1g22940 or At3g14510 or At3g32040
   Note: Imported from aragem model, gpr from Uniprot

123. trans-hexaprenyltranstransferase (R05612), EC 2.5.1.-
   [PR0101] Isopentenyl_diphosphate + all-trans-Hexaprenyl diphosphate => Diphosphate, Pyrophosphate + all-trans-Heptaprenyl diphosphate  (chloroplast)
   Genes: At4g36810 or At1g78510 or At3g14530 or At2g18620 or At3g29430 or At3g14550 or At1g22940 or At3g14510 or At3g32040
   Note: Imported from aragem model, gpr from Uniprot

124. (E)-heptaprenyl-diphosphate:isopentenyl-diphosphate heptaprenyltranstransferase (hepta2octaPP_h)
   [PR0101] Isopentenyl_diphosphate + all-trans-Heptaprenyl diphosphate => Diphosphate, Pyrophosphate + all-trans-Octaprenyl diphosphate  (chloroplast)
   Genes: At4g36810 or At1g78510 or At3g14530 or At2g18620 or At3g29430 or At3g14550 or At1g22940 or At3g14510 or At3g32040

125. (E)-octaprenyl-diphosphate:isopentenyl-diphosphate octaprenyltranstransferase (R07267), EC 2.5.1.-
   [PR0101] Isopentenyl_diphosphate + all-trans-Octaprenyl diphosphate => Diphosphate, Pyrophosphate + all-trans-Nonaprenyl diphosphate  (chloroplast)
   Genes: At4g36810 or At1g78510 or At3g14530 or At2g18620 or At3g29430 or At3g14550 or At1g22940 or At3g14510 or At3g32040
   Note: Imported from aragem model, gpr from Uniprot

126. geranyl-diphosphate:isopentenyl-diphosphate transtransferase (adding 7 isopentenyl units) (R09250), EC 2.5.1.84
   3 H+, proton + 7 [PR0101] Isopentenyl_diphosphate + Geranyl_diphosphate => 7 Diphosphate, Pyrophosphate + all-trans-Nonaprenyl diphosphate  (chloroplast)
   Genes: Os05g0582300 or Os12g0271700
   Note: Imported from aragem model, gpr from Uniprot

127. ATP:dTMP phosphotransferase (R02094), EC 2.7.4.12, 2.7.4.9
   Adenosine 5-triphosphate + H+, proton + dTMP => Adenosine 5-diphosphate + dTDP  (chloroplast)
   Note: Imported from aragem model, gpr from Uniprot